Degradation of aromatic compounds - Bordetella sp. H567
KEGG pathway boh01220
Organism: Bordetella sp. H567 (Prokaryotes > Bacteria > Betaproteobacteria > Bordetella)
Derived from the reference map by orthology, which does not show that the pathway is active here.
Class: Pathway map

Catechol ortho-cleavage, catechol => 3-oxoadipate (module M00568, complete in this genome):
1) Catechol => cis,cis-Muconate. Catechol + Oxygen <=> cis,cis-Muconate (R00817, EC 1.13.11.1). Catalysed by catechol 1,2-dioxygenase: AKI39_12715.
2) cis,cis-Muconate <=> (S)-5-Oxo-2,5-dihydrofuran-2-acetate (R06989, EC 5.5.1.1). Catalysed by muconate cycloisomerase: AKI39_12725.
3) (S)-5-Oxo-2,5-dihydrofuran-2-acetate <=> 2-Oxo-2,3-dihydrofuran-5-acetate (R06990, EC 5.3.3.4). Catalysed by muconolactone D-isomerase: AKI39_12720.
4) 2-Oxo-2,3-dihydrofuran-5-acetate => 3-Oxoadipate. 2-Oxo-2,3-dihydrofuran-5-acetate + H2O <=> 3-Oxoadipate (R02991, EC 3.1.1.24). Catalysed by 3-oxoadipate enol-lactonase: AKI39_05265, AKI39_09805, AKI39_11155, AKI39_17190; 3-oxoadipate enol-lactonase / 4-carboxymuconolactone decarboxylase: AKI39_21280.

Phthalate degradation, phthalate => protocatechuate (module M00623, complete in this genome):
1) Phthalate => cis-4,5-Dihydroxycyclohexa-1(6),2-diene-1,2-dicarboxylate. Phthalate + Oxygen + NADH + H+ <=> cis-4,5-Dihydroxycyclohexa-1(6),2-diene-1,2-dicarboxylate + NAD+ (R03630, EC 1.14.12.7). Catalysed by phthalate 4,5-dioxygenase: AKI39_21300, AKI39_21330; phthalate 4,5-dioxygenase reductase component: AKI39_21320.
2) cis-4,5-Dihydroxycyclohexa-1(6),2-diene-1,2-dicarboxylate => 4,5-Dihydroxyphthalate. cis-4,5-Dihydroxycyclohexa-1(6),2-diene-1,2-dicarboxylate + NAD+ <=> 4,5-Dihydroxyphthalate + NADH + H+ (R05275, EC 1.3.1.64). Catalysed by phthalate 4,5-cis-dihydrodiol dehydrogenase: AKI39_21315.
3) 4,5-Dihydroxyphthalate => 3,4-Dihydroxybenzoate. 4,5-Dihydroxyphthalate <=> 3,4-Dihydroxybenzoate + CO2 (R01635, EC 4.1.1.55). Catalysed by 4,5-dihydroxyphthalate decarboxylase: AKI39_11040, AKI39_14195, AKI39_21325.

Further reactions:
2-Hydroxymuconate <=> gamma-Oxalocrotonate (R03966, EC 5.3.2.6). Catalysed by 4-oxalocrotonate tautomerase: AKI39_08135, AKI39_21070.
2-Hydroxy-5-methyl-cis,cis-muconate <=> 2-Oxo-5-methyl-cis-muconate (R05389, EC 5.3.2.6). Catalysed by 4-oxalocrotonate tautomerase: AKI39_08135, AKI39_21070.
trans-Cinnamate => cis-3-(3-Carboxyethenyl)-3,5-cyclohexadiene-1,2-diol. trans-Cinnamate + Oxygen + NADH + H+ <=> cis-3-(3-Carboxyethenyl)-3,5-cyclohexadiene-1,2-diol + NAD+ (R06783, EC 1.14.12.19). Catalysed by 3-phenylpropionate/trans-cinnamate dioxygenase ferredoxin reductase component: AKI39_09255, AKI39_11535; 3-phenylpropionate/trans-cinnamate dioxygenase ferredoxin component: AKI39_11540.
2-Hydroxycyclohexane-1-carbonyl-CoA => 2-Oxocyclohexane-1-carbonyl-CoA. 2-Hydroxycyclohexane-1-carbonyl-CoA + NAD+ <=> 2-Oxocyclohexane-1-carbonyl-CoA + NADH + H+ (R05582, EC 1.1.1.-). Catalysed by 2-hydroxycyclohexanecarboxyl-CoA dehydrogenase: AKI39_21290.
4-Methylcatechol => 3-Methyl-cis,cis-hexadienedioate. 4-Methylcatechol + Oxygen <=> 3-Methyl-cis,cis-hexadienedioate (R05299, EC 1.13.11.1). Catalysed by catechol 1,2-dioxygenase: AKI39_12715.
3-Methyl-cis,cis-hexadienedioate <=> 3-Methylmuconolactone (R09229, EC 5.5.1.1). Catalysed by muconate cycloisomerase: AKI39_12725.
3,4-Dihydroxybenzoate => 3-Carboxy-cis,cis-muconate. 3,4-Dihydroxybenzoate + Oxygen <=> 3-Carboxy-cis,cis-muconate (R01631, EC 1.13.11.3). Catalysed by protocatechuate 3,4-dioxygenase, alpha subunit: AKI39_21270; protocatechuate 3,4-dioxygenase, beta subunit: AKI39_21265.
3-Carboxy-cis,cis-muconate => 2-Carboxy-2,5-dihydro-5-oxofuran-2-acetate. 2-Carboxy-2,5-dihydro-5-oxofuran-2-acetate <=> 3-Carboxy-cis,cis-muconate (R03307, EC 5.5.1.2). Catalysed by 3-carboxy-cis,cis-muconate cycloisomerase: AKI39_03355.
2-Carboxy-2,5-dihydro-5-oxofuran-2-acetate => 2-Oxo-2,3-dihydrofuran-5-acetate. 2-Carboxy-2,5-dihydro-5-oxofuran-2-acetate <=> 2-Oxo-2,3-dihydrofuran-5-acetate + CO2 (R03470, EC 4.1.1.44). Catalysed by 4-carboxymuconolactone decarboxylase: AKI39_06470, AKI39_16385, AKI39_17645, AKI39_21155, AKI39_23975; 3-oxoadipate enol-lactonase / 4-carboxymuconolactone decarboxylase: AKI39_21280.
Phenol => 4-Hydroxybenzoate. 4-Hydroxybenzoate <=> Phenol + CO2 (R01238, EC 4.1.1.61). Catalysed by flavin prenyltransferase: AKI39_22710.
epsilon-Caprolactone => 6-Hydroxyhexanoic acid. epsilon-Caprolactone + H2O <=> 6-Hydroxyhexanoic acid (R03751, EC 3.1.1.17). Catalysed by gluconolactonase: AKI39_00990, AKI39_03650, AKI39_06455, AKI39_09220, AKI39_16790.
2,4-Dichlorophenoxyacetate => 2,4-Dichlorophenol. 2,4-Dichlorophenoxyacetate + 2-Oxoglutarate + Oxygen <=> 2,4-Dichlorophenol + Glyoxylate + Succinate + CO2 (R05419, EC 1.14.11.-). Catalysed by 2,4-dichlorophenoxyacetate dioxygenase: AKI39_21565.
2-Chloromaleylacetate => 2-Maleylacetate. 2-Chloromaleylacetate + NADH <=> 2-Maleylacetate + NAD+ + Cl- (R05355, EC 1.3.1.32). Catalysed by maleylacetate reductase: AKI39_06595, AKI39_12195.
4-Chlorophenoxyacetate => 4-Chlorophenol. 4-Chlorophenoxyacetate + 2-Oxoglutarate + Oxygen <=> 4-Chlorophenol + Glyoxylate + Succinate + CO2 (R05493, EC 1.14.11.-). Catalysed by 2,4-dichlorophenoxyacetate dioxygenase: AKI39_21565.
Phenylpropanoate => cis-3-(Carboxy-ethyl)-3,5-cyclo-hexadiene-1,2-diol. Phenylpropanoate + Oxygen + NADH + H+ <=> cis-3-(Carboxy-ethyl)-3,5-cyclo-hexadiene-1,2-diol + NAD+ (R06782, EC 1.14.12.19). Catalysed by 3-phenylpropionate/trans-cinnamate dioxygenase ferredoxin reductase component: AKI39_09255, AKI39_11535; 3-phenylpropionate/trans-cinnamate dioxygenase ferredoxin component: AKI39_11540.
1-Hydroxymethylnaphthalene => 1-Naphthaldehyde. 1-Hydroxymethylnaphthalene + NAD+ <=> 1-Naphthaldehyde + NADH + H+ (R06917, EC 1.1.1.1). Catalysed by S-(hydroxymethyl)glutathione dehydrogenase / alcohol dehydrogenase: AKI39_00485; alcohol dehydrogenase, propanol-preferring: AKI39_13100, AKI39_18560.
(2-Naphthyl)methanol => 2-Naphthaldehyde. (2-Naphthyl)methanol + NAD+ <=> 2-Naphthaldehyde + NADH + H+ (R06927, EC 1.1.1.1). Catalysed by S-(hydroxymethyl)glutathione dehydrogenase / alcohol dehydrogenase: AKI39_00485; alcohol dehydrogenase, propanol-preferring: AKI39_13100, AKI39_18560.
2-Bromomaleylacetate => 2-Maleylacetate. 2-Bromomaleylacetate + NADH + H+ <=> 2-Maleylacetate + NAD+ + Bromide (R07781, EC 1.3.1.32). Catalysed by maleylacetate reductase: AKI39_06595, AKI39_12195.

Modules complete in this genome:
Catechol ortho-cleavage, catechol => 3-oxoadipate (M00568)
Phthalate degradation, phthalate => protocatechuate (M00623)
